One subsystem of carve_gram_Btheta (inestm28/BioinformaticsDissertation2022), a genome-scale metabolic model of an organism or community that the file does not name: 32 reactions and 22 genes.
The model file names no subsystems; reactions are grouped by the subsystem or pathway that their identifiers have in BiGG, VMH, KEGG or MetaCyc, so a group may be only a fragment of its pathway.

reaction | equation | compartment | EC | gene rule | PMID
L arabinitol transport via passive diffusion | L Arabinitol [extracellular space] <=> L Arabinitol [cytosol] | several | - | - | -
Acetaldehyde reversible transport | Acetaldehyde [extracellular space] <=> Acetaldehyde [cytosol] | several | - | none (spontaneous) | -
L alanine reversible transport via proton symport | L-Alanine [extracellular space] + H+ [extracellular space] => L-Alanine [cytosol] + H+ [cytosol] | several | - | WP_011109272.1 | -
Alanine-Sodium symporter | L-Alanine [extracellular space] + Sodium [extracellular space] => L-Alanine [cytosol] + Sodium [cytosol] | several | - | WP_011109272.1 | -
Benzoate transport (diffusion) | Benzoate [extracellular space] <=> Benzoate [cytosol] | several | - | none (spontaneous) | -
CAATPS | ATP [cytosol] + 2 Calcium [cytosol] + H2O [cytosol] => ADP [cytosol] + 2 Calcium [extracellular space] + H+ [extracellular space] + Phosphate [cytosol] | several | - | WP_011108345.1 | -
CO2 transporter via diffusion | CO2 [extracellular space] <=> CO2 [cytosol] | several | - | none (spontaneous) | -
Deoxyribose transport via ABC system | ATP [cytosol] + Deoxyribose [extracellular space] + H2O [cytosol] => ADP [cytosol] + Deoxyribose [cytosol] + H+ [cytosol] + Phosphate [cytosol] | several | - | WP_011107325.1 and WP_172461661.1 | -
D lactate transport via proton symport | H+ [extracellular space] + D-Lactate [extracellular space] => H+ [cytosol] + D-Lactate [cytosol] | several | - | WP_011107792.1 | -
Ethanolamine transport via diffusion  extracellular | Ethanolamine [extracellular space] <=> Ethanolamine [cytosol] | several | - | - | -
Iron  II  transport | Fe2+ [extracellular space] => Fe2+ [cytosol] | several | - | WP_008760766.1 or WP_008763494.1 or WP_008763680.1 | -
Glycoaldehydye reversible transport | Glycolaldehyde [extracellular space] <=> Glycolaldehyde [cytosol] | several | - | - | -
D-glucose transport in via proton symport | D-Glucose [extracellular space] + H+ [extracellular space] => D-Glucose [cytosol] + H+ [cytosol] | several | - | WP_008762539.1 or WP_008766122.1 | -
Guanine transport | Guanine [extracellular space] <=> Guanine [cytosol] | several | - | WP_008765725.1 | -
H2O transport via diffusion | H2O [extracellular space] <=> H2O [cytosol] | several | - | WP_008766122.1 (can also be spontaneous) | -
Potassium reversible transport  via proton symport | H+ [extracellular space] + Potassium [extracellular space] => H+ [cytosol] + Potassium [cytosol] | several | - | WP_008760381.1 or WP_011109365.1 or (WP_008760381.1 and WP_011109365.1) | -
Lactose transport via proton symport | H+ [extracellular space] + Lactose [extracellular space] => H+ [cytosol] + Lactose [cytosol] | several | - | - | -
Maltose transport in via proton symport | H+ [extracellular space] + Maltose [extracellular space] => H+ [cytosol] + Maltose [cytosol] | several | - | - | -
Sodium transport (uniport) | Sodium [extracellular space] => Sodium [cytosol] | several | - | WP_008766122.1 | -
Sodium proton antiporter  HNA is 11 | H+ [extracellular space] + Sodium [cytosol] => H+ [cytosol] + Sodium [extracellular space] | several | - | WP_008760476.1 or WP_011107366.1 | -
Ammonia reversible transport | Ammonium [extracellular space] <=> Ammonium [cytosol] | several | - | WP_008765058.1 | -
NO transport (diffusion) | Nitric oxide [extracellular space] <=> Nitric oxide [cytosol] | several | - | - | -
Octadecenoate  n C181  transport in via uniport | Octadecenoate (n-C18:1) [extracellular space] <=> Octadecenoate (n-C18:1) [cytosol] | several | - | - | -
Phenylacetaldehyde transport  extracellular | Phenylacetaldehyde [cytosol] <=> Phenylacetaldehyde [extracellular space] | several | - | - | -
Heme transport | Protoheme [extracellular space] <=> Protoheme [cytosol] | several | - | - | -
Phosphate reversible transport via symport | H+ [extracellular space] + Phosphate [extracellular space] => H+ [cytosol] + Phosphate [cytosol] | several | - | WP_008762675.1 or WP_008766890.1 | -
L proline reversible transport via proton symport | H+ [extracellular space] + L-Proline [extracellular space] => H+ [cytosol] + L-Proline [cytosol] | several | - | WP_008760499.1 or WP_011108596.1 | -
Pyridoxine transport via diffusion | Pyridoxine [extracellular space] <=> Pyridoxine [cytosol] | several | - | - | -
Spermidine transport in via proton antiport | H+ [extracellular space] + Spermidine [cytosol] => H+ [cytosol] + Spermidine [extracellular space] | several | - | WP_008766719.1 | -
Thymine reversible transport via facilated diffusion | Thymine [extracellular space] <=> Thymine [cytosol] | several | - | WP_008765725.1 | -
Uracil transport via facilated diffusion | Uracil [extracellular space] <=> Uracil [cytosol] | several | - | WP_008765567.1 or WP_008765725.1 | -
Urea transport via facilitate diffusion | Urea [extracellular space] <=> Urea [cytosol] | several | - | WP_008766122.1 | -

Subsystem: Transport, extracellular